Gut microbiome atlas model msp_0368c: Tyrosine metabolism
Organism: Aeromonas veronii (metagenomic species pangenome msp_0368c)
7 reactions.
The model file names no subsystems; reactions are grouped by the subsystem or pathway that their identifiers have in BiGG, VMH, KEGG or MetaCyc, so a group may be only a fragment of its pathway.

1. L-Tyrosine carboxy-lyase, EC 4.1.1.25, 4.1.1.28
   H+ + L-Tyrosine -> CO2 + Tyramine  (cytosol)

2. 4-hydroxyphenylacetate,NADPH:oxygen oxidoreductase (1-hydroxylating), EC 1.14.13.18
   NADPH + O2 + H+ + 4-Hydroxyphenylacetate -> H2O + NADP + Homogentisate  (cytosol)

3. Homogentisate:oxygen 1,2-oxidoreductase (decyclizing), EC 1.13.11.5
   O2 + Homogentisate -> H+ + 4-Maleylacetoacetate  (cytosol)

4. 4-Maleylacetoacetate cis-trans-isomerase, EC 5.2.1.2
   4-Maleylacetoacetate <-> Fumarylacetoacetate  (cytosol)

5. 4-Fumarylacetoacetate fumarylhydrola, EC 3.7.1.2
   H2O + Fumarylacetoacetate -> H+ + Fumarate + Acetoacetate  (cytosol)

6. 4-Hydroxyphenylacetate:CoA ligase (AMP-forming), EC 6.2.1.30, 6.2.1.-
   ATP + CoA + H+ + 4-Hydroxyphenylacetate -> PPi + AMP + 4-Hydroxyphenylacetyl-CoA  (cytosol)

7. 3,4-Dihydroxyphenylethyleneglycol:NAD+ oxidoreductase, EC 1.1.1.1
   NADH + H+ + 3,4-Dihydroxymandelaldehyde -> NAD + 3,4-Dihydroxyphenylethyleneglycol  (cytosol)